One subsystem of AGORA2 Clostridium perfringens NCTC 8239, a genome-scale metabolic model of Clostridium perfringens NCTC 8239, version 2.01: 46 reactions and 32 genes.

reaction | equation | compartment | EC | gene rule | PMID
5-Amino-4-imidazole carboxylate synthase | 5-Aminoimidazole + CO2 <-> 4-Amino-5-imidazolecarboxylic acid + H+ | cytosol | - | WP_003472199.1 or WP_003471213.1 | -
alcophosphamide:NAD+ oxidoreductase | Aldophosphamide + H+ + NADH <-> Alcophosphamide + NAD+ | cytosol | - | AC7_RS11055 or AC7_RS05180 or I6G60_RS01060 [WP_003459942.1] or WP_003474541.1 or yiaY [WP_003455491.1] or I6G60_RS11990 [WP_003455712.1] | -
2-carboxybenzaldehyde dehydrogenase | H2O + NAD+ + o-Formylbenzoic acid <-> 2 H+ + NADH + Phthalate | cytosol | - | AC7_RS00590 or WP_003471009.1 | -
2-Hydroxy-6-oxo-6-(2-carboxyphenyl)-hexa-2,4-dienoate hydrolase | 2-Hydroxy-6-oxo-6-(2-carboxyphenyl)-hexa-2,4-dienoate + H2O <-> H+ + 2-Oxopent-4-enoate + Phthalate | cytosol | - | AC7_RS08525 | -
2-Hydroxy-6-oxo-(2-aminophenyl)-hexa-2,4-dienoate benzoylhydrolase | 2-Hydroxy-6-oxo-(2-aminophenyl)-hexa-2,4-dienoate + H2O <-> anthranilate + H+ + 2-Oxopent-4-enoate | cytosol | - | AC7_RS08525 | -
2-Hydroxy-6-oxo-octa-2,4-dienoate acylhydrolase | 2-Hydroxy-6-oxo-octa-2,4-dienoate + H2O <-> H+ + 2-Oxopent-4-enoate + Propionate | cytosol | - | AC7_RS08525 | -
2-chloro-2,5-dihydro-5-oxofuran-2-acetate lyase | H+ + 2,3,5-Trichloro-cis,cis-muconate <-> Hydrochloric Acid + 2,5-Dichloro-carboxymethylenebut-2-en-4-olide | cytosol | - | WP_003470899.1 | -
3-Chloro-cis,cis-muconate cycloisomerisation | 3-Chloro-cis,cis-muconate + H+ <-> Hydrochloric Acid + 4-Carboxymethylenebut-2-en-4-olide | cytosol | - | WP_003470899.1 | -
2,5-Dichloro-cis,cis-muconate synthase | Hydrochloric Acid + trans-2-Chlorodienelactone <-> 2,5-Dichloro-cis,cis-muconate + H+ | cytosol | - | WP_003470899.1 | -
Dichloromethane chloride-lyase (chloride-hydrolysing) | Dichloromethane + H2O <-> 2 Hydrochloric Acid + formaldehyde | cytosol | - | WP_003472686.1 | -
formaldehyde:NAD+ oxidoreductase (mycothiol-formylating) | formaldehyde + Mycothiol + NAD+ <-> H+ + NADH + S-Formylmycothiol | cytosol | - | AC7_RS00590 or WP_003471009.1 | -
Cyclohexylamine:oxygen oxidoreductase (deaminating) | Cyclohexylamine + H2O + O2 -> Cyclohexanone + Hydrogen peroxide + Ammonium | cytosol | - | AC7_RS05445 or WP_003471363.1 | -
3-Carboxy-2-hydroxymuconate semialdehyde decarboxylase | 2-Hydroxymuconate semialdehyde + CO2 <-> 3-Carboxy-2-hydroxymuconate semialdehyde + H+ | cytosol | - | WP_003471213.1 or WP_003472199.1 | -
Bis(4-chlorophenyl)methane carboxylase | Bis(4-chlorophenyl)methane + CO2 <-> Bis(4-chlorophenyl)acetate + H+ | cytosol | - | WP_003472199.1 or WP_003471213.1 | -
cis-3-Chloro-2-propene-1-ol:NAD+ oxidoreductase | cis-3-Chloro-2-propene-1-ol + NAD+ <-> cis-3-Chloroallyl aldehyde + H+ + NADH | cytosol | - | WP_003474541.1 or yiaY [WP_003455491.1] or I6G60_RS11990 [WP_003455712.1] or AC7_RS05180 or AC7_RS11055 or I6G60_RS01060 [WP_003459942.1] | -
Cyromazine hydrolase | Cyclopropylmelamine + H2O + H+ <-> N-Cyclopropylammeline + Ammonium | cytosol | - | AC7_RS10120 | -
N-Cyclopropylammeline Hydrolase | N-Cyclopropylammeline + H2O + H+ <-> N-Cyclopropylammelide + Ammonium | cytosol | - | AC7_RS10120 | -
N-Cyclopropylammelide Hydrolase | N-Cyclopropylammelide + H2O + H+ <-> Cyanuric acid + Cyclopropylamine | cytosol | - | AC7_RS10120 | -
5,6-dihydro-5-fluorouracil amidohydrolase | 5,6-Dihydro-5-fluorouracil + H2O <-> alpha-Fluoro-beta-ureidopropionic acid + H+ | cytosol | - | AC7_RS12145 | -
5-deoxy-5-fluorocytidine aminohydrolase | 5-Deoxy-5-fluorocytidine + H2O + H+ <-> 5-Deoxy-5-fluorouridine + Ammonium | cytosol | - | AC7_RS00180 or WP_003470687.1 | -
5-fluoromuconolactone lyase (decyclizing) | 2-Fluoro-cis,cis-muconate + H+ <-> 5-Fluoromuconolactone | cytosol | - | WP_003470899.1 | -
ATP:5-fluorouridine 5-phosphotransferase | 5-Fluorouridine + ATP <-> 5-Fluorouridine monophosphate + ADP | cytosol | - | AC7_RS03490 | -
5-fluorouridine monophosphate:diphosphate phospho-alpha-D-ribosyl-transferase | 5-Fluorouracil + H+ + 5-Phospho-alpha-D-ribose 1-diphosphate <-> 5-Fluorouridine monophosphate + Diphosphate | cytosol | - | AC7_RS08745 or WP_003453151.1 | -
SN38 glucuronide glucuronosohydrolase | H2O + SN38 glucuronide <-> D-glucuronate + SN-38 | cytosol | - | WP_003472004.1 | -
2-hydroxybiphenyl-2-sulfinate sulfohydrolase | H2O + 2-(2-Hydroxyphenyl)benzenesulfinate <-> 2-Hydroxybiphenyl + H+ + Sulfite | cytosol | - | WP_003471168.1 | -
2-Hydroxyisophthalate Decarboxylase | H+ + 2-Hydroxy-1,3-benzenedicarboxylic acid <-> CO2 + Salicylic acid, o-Hydroxybenzoic acid | cytosol | - | WP_003472199.1 or WP_003471213.1 | -
Trichloroethanol:NAD+ Oxidoreductase | Chloral Hydrate + H+ + NADH -> Trichloroethanol + H2O + NAD+ | cytosol | 1.1.1.1 | yiaY [WP_003455491.1] or I6G60_RS11990 [WP_003455712.1] or WP_003474541.1 or I6G60_RS01060 [WP_003459942.1] or AC7_RS05180 or AC7_RS11055 | -
4-Hydroxymethylsalicylaldehyde: NAD+ Oxidoreductase | 2-Hydroxy-4-hydroxymethyl-benzaldehyde + H2O + NAD+ <-> 4-Hydroxymethylsalicylate + 2 H+ + NADH | cytosol | - | AC7_RS00590 or WP_003471009.1 | -
1-Hydroxy-2-naphthaldehyde: NAD+ Oxidoreductase | 1-Hydroxy-2-naphthaldehyde + H2O + NAD+ <-> 1-Hydroxy-2-naphthoate + 2 H+ + NADH | cytosol | - | WP_003471009.1 or AC7_RS00590 | -
4-hydroxy-5-phenyltetrahydro-1,3-oxazin-2-one:NAD+ oxidoreductase | 4-Hydroxy-5-phenyltetrahydro-1,3-oxazin-2-one + NAD+ <-> 5-Phenyl-1,3-oxazinane-2,4-dione + H+ + NADH | cytosol | - | AC7_RS05180 or AC7_RS11055 or I6G60_RS01060 [WP_003459942.1] or WP_003474541.1 or I6G60_RS11990 [WP_003455712.1] or yiaY [WP_003455491.1] | -
4-Isopropenyl-2-oxy-cyclohexanecarboxyl-CoA Hydrolase | 4-Isopropenyl-2-ketocyclohexane-1-carboxyl-CoA + H2O <-> 3-Isopropenylpimelyl-CoA + H+ | cytosol | - | AC7_RS08525 | -
ATP:5-methyldeoxycytidine-5-phosphate phosphotransferase | ATP + Deoxy-5-methylcytidylate <-> 5-Methyldeoxycytidine diphosphate + ADP | cytosol | - | pyrH [WP_003459788.1] | -
3-Methylsalicylaldehyde: NAD+ Oxidoreductase | H2O + 2-Hydroxy-3-methylbenzaldehyde + NAD+ <-> 3-Methylsalicylate + 2 H+ + NADH | cytosol | - | WP_003471009.1 or AC7_RS00590 | -
6-mercaptopurin:oxygen oxidoreductase | Thiopurine + 2 H2O + 2 O2 -> 6-Thiourate + 2 Hydrogen peroxide | cytosol | - | WP_004459046.1 | -
1-Naphthaldehyde: NAD+ Oxidoreductase | 1-Naphthaldehyde + H2O + NAD+ <-> alpha-Naphthoic acid + 2 H+ + NADH | cytosol | - | WP_003471009.1 or AC7_RS00590 | -
2-Naphthaldehyde: NAD+ Oxidoreductase | 2-Naphthaldehyde + H2O + NAD+ <-> beta-Naphthoic acid + 2 H+ + NADH | cytosol | - | AC7_RS00590 or WP_003471009.1 | -
6-oxocyclohex-1-ene-1-carbonyl-CoA hydrolase (decyclizing) | 6-Ketoxycyclohex-1-ene-1-carboxyl-CoA + 2 H2O <-> 3-Hydroxypimelyl-CoA + H+ | cytosol | - | AC7_RS08525 | -
6-Oxo-2-hydroxy-7-(4-chlorophenyl)-3,8,8-trichloroocta-2E,4E,7E-trienoate hydrolase | 6-Oxo-2-hydroxy-7-(4-chlorophenyl)-3,8,8-trichloroocta-2E,4E,7E- trienoate + H2O <-> 2-(4-Chlorophenyl)-3,3-dichloropropenoate + H+ + 2-Hydroxy-3-chloropenta-2,4-dienoate | cytosol | - | AC7_RS08525 | -
Penicillin hydrolase | H2O + Penicillin <-> H+ + Penicilloic acid | cytosol | - | AC7_RS12145 | -
Penicillin G Hydrolase | H2O + Penicillin G -> Benzylpenicilloic acid + H+ | cytosol | - | AC7_RS12145 | -
2-phenyl-1,3-propanediol monocarbamate:NAD+ oxidoreductase | 2-Phenyl-1,3-propanediol monocarbamate + NAD+ <-> 3-Carbamoyl-2-phenylpropionaldehyde + H+ + NADH | cytosol | - | I6G60_RS01060 [WP_003459942.1] or AC7_RS11055 or AC7_RS05180 or yiaY [WP_003455491.1] or I6G60_RS11990 [WP_003455712.1] or WP_003474541.1 | -
ATP:streptomycin 6-phosphotransferase | ATP + Streptomycin <-> ADP + Streptomycin 6-phosphate | cytosol | - | AC7_RS11725 | -
Styrene-oxide isomerase | Styrene oxide <-> phenylacetaldehyde | cytosol | - | I6G60_RS09295 [WP_003452122.1] | -
trans-3-Chloro-2-propene-1-ol:NAD+ oxidoreductase | NAD+ + trans-3-Chloro-2-propene-1-ol <-> H+ + NADH + trans-3-Chloroallyl aldehyde | cytosol | - | I6G60_RS01060 [WP_003459942.1] or AC7_RS11055 or AC7_RS05180 or I6G60_RS11990 [WP_003455712.1] or yiaY [WP_003455491.1] or WP_003474541.1 | -
6-thioinosine 5-monophosphate:NAD+ oxidoreductase | 6-Thioinosine 5-monophosphate + H2O + NAD+ <-> 6-Thioxanthine 5-monophosphate + H+ + NADH | cytosol | - | guaB [WP_003454518.1] | -
ATP:viomycin O-phosphotransferase | ATP + Viomycin <-> ADP + H+ + O-Phosphoviomycin | cytosol | - | AC7_RS01150 or I6G60_RS05250 [WP_003455106.1] or WP_003472653.1 | -

Genes: WP_003472199.1, WP_003471213.1, AC7_RS11055, AC7_RS05180, I6G60_RS01060, WP_003474541.1, yiaY, I6G60_RS11990, AC7_RS00590, WP_003471009.1, WP_003470899.1, AC7_RS05445, WP_003471363.1, AC7_RS10120, WP_003472686.1, AC7_RS12145, AC7_RS00180, WP_003470687.1, AC7_RS03490, AC7_RS08745, WP_003453151.1, WP_003472004.1, WP_003471168.1, AC7_RS08525, pyrH, WP_004459046.1, AC7_RS11725, I6G60_RS09295, guaB, AC7_RS01150, I6G60_RS05250, WP_003472653.1

Subsystem: Xenobiotics metabolism